YL44 (AGStecher/OMM12-Resource): Entner-Doudoroff pathway II (non-phosphorylative)
Organism: Akkermansia muciniphila
12 reactions and 4 genes.

1. 2-phospho-D-glycerate hydro-lyase (phosphoenolpyruvate-forming), EC 4.2.1.11
   2-Phospho-D-glycerate ⇌ H2O + Phosphoenolpyruvate  (cytosol)
   Genes: QQR33002_1 or QQR33334_1

2. ATP:pyruvate 2-O-phosphotransferase, EC 2.7.1.40
   H+ + ADP + Phosphoenolpyruvate → Pyruvate + ATP  (cytosol)
   Genes: QQR32565_1

3. pyruvate ferredoxin oxidoreductase, EC 1.2.7.1
   H+ + CO2 + Acetyl-CoA + 2 Reducedferredoxin ⇌ Pyruvate + CoA + 2 Oxidizedferredoxin  (cytosol)

4. GTP:pyruvate 2-O-phosphotransferase, EC 2.7.1.40
   H+ + Phosphoenolpyruvate + GDP → Pyruvate + GTP  (cytosol)
   Genes: QQR32565_1

5. CTP:pyruvate 2-O-phosphotransferase, EC 2.7.1.40
   H+ + Phosphoenolpyruvate + CDP → Pyruvate + CTP  (cytosol)
   Genes: QQR32565_1

6. UTP:pyruvate 2-O-phosphotransferase, EC 2.7.1.40
   H+ + UDP + Phosphoenolpyruvate → Pyruvate + UTP  (cytosol)
   Genes: QQR32565_1

7. ITP:pyruvate 2-O-phosphotransferase, EC 2.7.1.40
   H+ + Phosphoenolpyruvate + IDP → Pyruvate + ITP  (cytosol)
   Genes: QQR32565_1

8. dATP:pyruvate 2-O-phosphotransferase, EC 2.7.1.40
   H+ + Phosphoenolpyruvate + dADP → Pyruvate + dATP  (cytosol)
   Genes: QQR32565_1

9. dGTP:pyruvate 2-O-phosphotransferase, EC 2.7.1.40
   H+ + Phosphoenolpyruvate + dGDP → Pyruvate + dGTP  (cytosol)
   Genes: QQR32565_1

10. NTP:pyruvate O2-phosphotransferase, EC 2.7.1.40
   H+ + Phosphoenolpyruvate + NDP → Pyruvate + NTP  (cytosol)
   Genes: QQR32565_1

11. D-gluconate hydro-lyase (2-dehydro-3-deoxy-D-gluconate-forming), EC 4.2.1.140, 4.2.1.39
   GLCN → H2O + 2-keto-3-deoxygluconate  (cytosol)
   Genes: QQR33250_1

12. 3-Phospho-D-erythronate hydro-lyase, EC 4.2.1.11
   3-Phospho-D-erythronate ⇌ H2O + Phosphoenol-4-deoxy-3-tetrulosonate  (cytosol)
   Genes: QQR33002_1 or QQR33334_1

Genes: QQR32565_1, QQR33002_1, QQR33334_1, QQR33250_1